A KEGG organism pathway
Organism: Salmonella enterica subsp. enterica serovar Enteritidis EC20090332 (Prokaryotes > Bacteria > Enterobacteria > Salmonella)
Projected from a reference pathway through KEGG orthologs, so not all of it need apply to this organism.

Reaction sequence 1
(1) D-Fructose 6-phosphate => D-Glucosamine 6-phosphate. L-Glutamine + D-Fructose 6-phosphate <=> L-Glutamate + D-Glucosamine 6-phosphate (R00768, EC 2.6.1.16). Catalysed by glutamine---fructose-6-phosphate transaminase (isomerizing): AU39_18950.
(2) D-Glucosamine 6-phosphate <=> alpha-D-Glucosamine 1-phosphate. alpha-D-Glucosamine 1-phosphate <=> D-Glucosamine 6-phosphate (R02060, EC 5.4.2.10). Catalysed by phosphoglucosamine mutase: glmM (AU39_16125).
(3) alpha-D-Glucosamine 1-phosphate => N-Acetyl-alpha-D-glucosamine 1-phosphate. Acetyl-CoA + alpha-D-Glucosamine 1-phosphate <=> CoA + N-Acetyl-alpha-D-glucosamine 1-phosphate (R05332, EC 2.3.1.157). Catalysed by bifunctional UDP-N-acetylglucosamine pyrophosphorylase / glucosamine-1-phosphate N-acetyltransferase: glmU (AU39_18955).
(4) N-Acetyl-alpha-D-glucosamine 1-phosphate => UDP-N-acetyl-alpha-D-glucosamine. UTP + N-Acetyl-alpha-D-glucosamine 1-phosphate <=> Diphosphate + UDP-N-acetyl-alpha-D-glucosamine (R00416, EC 2.7.7.23). Catalysed by bifunctional UDP-N-acetylglucosamine pyrophosphorylase / glucosamine-1-phosphate N-acetyltransferase: glmU.
(5) UDP-N-acetyl-alpha-D-glucosamine => UDP-N-acetyl-3-(1-carboxyvinyl)-D-glucosamine. Phosphoenolpyruvate + UDP-N-acetyl-alpha-D-glucosamine <=> UDP-N-acetyl-3-(1-carboxyvinyl)-D-glucosamine + Orthophosphate (R00660, EC 2.5.1.7). Catalysed by UDP-N-acetylglucosamine 1-carboxyvinyltransferase: AU39_16195.
(6) UDP-N-acetyl-3-(1-carboxyvinyl)-D-glucosamine => UDP-N-acetylmuramate. UDP-N-acetylmuramate + NAD+ <=> UDP-N-acetyl-3-(1-carboxyvinyl)-D-glucosamine + NADH + H+ (R03191, EC 1.3.1.98). Catalysed by UDP-N-acetylmuramate dehydrogenase: AU39_20350. Alternatively: UDP-N-acetylmuramate + NADP+ <=> UDP-N-acetyl-3-(1-carboxyvinyl)-D-glucosamine + NADPH + H+ (R03192, EC 1.3.1.98). Catalysed by UDP-N-acetylmuramate dehydrogenase: AU39_20350.

Reaction sequence 2
(1) alpha-D-Glucose => alpha-D-Glucose 6-phosphate. ATP + alpha-D-Glucose <=> ADP + alpha-D-Glucose 6-phosphate (R01786, EC 2.7.1.2). Catalysed by glucokinase: glk (AU39_12105).
(2) alpha-D-Glucose 6-phosphate <=> D-Glucose 1-phosphate. D-Glucose 1-phosphate <=> alpha-D-Glucose 6-phosphate (R00959, EC 5.4.2.2). Catalysed by phosphoglucomutase: AU39_03410.
(3) D-Glucose 1-phosphate <=> UDP-glucose. UTP + D-Glucose 1-phosphate <=> Diphosphate + UDP-glucose (R00289, EC 2.7.7.9). Catalysed by UTP--glucose-1-phosphate uridylyltransferase: AU39_06610, AU39_10595.

Reaction sequence 3
(1) D-Fructose 6-phosphate <=> D-Mannose 6-phosphate. D-Mannose 6-phosphate <=> D-Fructose 6-phosphate (R00772, EC 5.3.1.8). Catalysed by mannose-6-phosphate isomerase: AU39_08195.
(2) D-Mannose 6-phosphate <=> D-Mannose 1-phosphate (R01818, EC 5.4.2.8). Catalysed by phosphomannomutase: AU39_10515, AU39_10625.
(3) D-Mannose 1-phosphate <=> GDP-mannose. GTP + D-Mannose 1-phosphate <=> Diphosphate + GDP-mannose (R00885, EC 2.7.7.13). Catalysed by mannose-1-phosphate guanylyltransferase: AU39_10520, cpsB (AU39_10630).

Reaction sequence 4
(1) alpha-D-Galactose => alpha-D-Galactose 1-phosphate. ATP + alpha-D-Galactose <=> ADP + alpha-D-Galactose 1-phosphate (R01092, EC 2.7.1.6). Catalysed by galactokinase: AU39_03735.
(2) alpha-D-Galactose 1-phosphate <=> UDP-alpha-D-galactose. UDP-glucose + alpha-D-Galactose 1-phosphate <=> D-Glucose 1-phosphate + UDP-alpha-D-galactose (R00955, EC 2.7.7.12). Catalysed by UDPglucose--hexose-1-phosphate uridylyltransferase: AU39_03740.

Further reactions
  1,6-Anhydro-N-acetyl-beta-muramate => N-Acetylmuramic acid 6-phosphate. ATP + 1,6-Anhydro-N-acetyl-beta-muramate + H2O <=> ADP + N-Acetylmuramic acid 6-phosphate (R12755, EC 2.7.1.170). Catalysed by anhydro-N-acetylmuramic acid kinase: anmK (AU39_08300).
  UDP-glucose => UDP-glucuronate. UDP-glucose + H2O + 2 NAD+ <=> UDP-glucuronate + 2 NADH + 2 H+ (R00286, EC 1.1.1.22). Catalysed by UDPglucose 6-dehydrogenase: AU39_10500.
  N-Acetyl-D-glucosamine => N-Acetyl-D-glucosamine 6-phosphate. ATP + N-Acetyl-D-glucosamine <=> ADP + N-Acetyl-D-glucosamine 6-phosphate (R01201, EC 2.7.1.59). Catalysed by N-acetylglucosamine kinase: AU39_09480.
  UDP-glucose <=> UDP-alpha-D-galactose (R00291, EC 5.1.3.2). Catalysed by UDP-glucose 4-epimerase: AU39_03745.
  D-Glucosamine 6-phosphate => D-Fructose 6-phosphate. D-Glucosamine 6-phosphate + H2O <=> D-Fructose 6-phosphate + Ammonia (R00765, EC 3.5.99.6). Catalysed by glucosamine-6-phosphate deaminase: nagB (AU39_03340).
  UDP-N-acetyl-alpha-D-glucosamine <=> UDP-N-acetyl-D-mannosamine (R00420, EC 5.1.3.14). Catalysed by UDP-N-acetylglucosamine 2-epimerase (non-hydrolysing): AU39_19240.
  N-Acetyl-D-mannosamine => N-Acetyl-D-mannosamine 6-phosphate. ATP + N-Acetyl-D-mannosamine <=> ADP + N-Acetyl-D-mannosamine 6-phosphate (R02705, EC 2.7.1.60). Catalysed by N-acylmannosamine kinase: AU39_16350.
  N-Acetyl-D-mannosamine 6-phosphate <=> N-Acetyl-D-glucosamine 6-phosphate. N-Acetyl-D-glucosamine 6-phosphate <=> N-Acetyl-D-mannosamine 6-phosphate (R02087, EC 5.1.3.9). Catalysed by N-acylglucosamine-6-phosphate 2-epimerase: AU39_05105, AU39_16355.
  N-Acetyl-D-glucosamine 6-phosphate => D-Glucosamine 6-phosphate. N-Acetyl-D-glucosamine 6-phosphate + H2O <=> D-Glucosamine 6-phosphate + Acetate (R02059, EC 3.5.1.25). Catalysed by N-acetylglucosamine-6-phosphate deacetylase: nagA (AU39_03335).
  N-Acetyl-D-glucosamine => N-Acetyl-D-glucosamine 6-phosphate. Protein N(pi)-phospho-L-histidine + N-Acetyl-D-glucosamine <=> Protein histidine + N-Acetyl-D-glucosamine 6-phosphate (R05199, EC 2.7.1.193). Catalysed by sugar PTS system EIIA component: AU39_12260; N-acetylglucosamine PTS system EIICBA or EIICB component: AU39_03345.
  Chitobiose => N-Acetyl-D-glucosamine. Chitobiose + H2O <=> 2 N-Acetyl-D-glucosamine (R00022, EC 3.2.1.52). Catalysed by beta-N-acetylhexosaminidase: AU39_09535.
  N-Acetylmuramic acid 6-phosphate <=> N-Acetyl-D-glucosamine 6-phosphate. (R)-Lactate + N-Acetyl-D-glucosamine 6-phosphate <=> N-Acetylmuramic acid 6-phosphate + H2O (R08555, EC 4.2.1.126). Catalysed by N-acetylmuramic acid 6-phosphate etherase: murQ (AU39_12930).
  N-Acetylmuramate => N-Acetylmuramic acid 6-phosphate. N-Acetylmuramate + Protein N(pi)-phospho-L-histidine <=> N-Acetylmuramic acid 6-phosphate + Protein histidine (R08559, EC 2.7.1.192). Catalysed by sugar PTS system EIIA component: AU39_12260.
  alpha-D-Glucose 6-phosphate <=> beta-D-Fructose 6-phosphate (R02740, EC 5.3.1.9). Catalysed by glucose-6-phosphate isomerase: pgi (AU39_20670).
  alpha-D-Glucose 6-phosphate <=> D-Fructose 6-phosphate (R13199, EC 5.3.1.9). Catalysed by glucose-6-phosphate isomerase: pgi.
  D-Glucose 1-phosphate <=> ADP-glucose. ATP + D-Glucose 1-phosphate <=> Diphosphate + ADP-glucose (R00948, EC 2.7.7.27). Catalysed by glucose-1-phosphate adenylyltransferase: glgC (AU39_17340).
  D-Glucose 1-phosphate <=> CDP-glucose. CTP + D-Glucose 1-phosphate <=> Diphosphate + CDP-glucose (R00956, EC 2.7.7.33). Catalysed by glucose-1-phosphate cytidylyltransferase: AU39_10565.
  D-Glucose 1-phosphate => dTDP-glucose. dTTP + D-Glucose 1-phosphate <=> Diphosphate + dTDP-glucose (R02328, EC 2.7.7.24). Catalysed by glucose-1-phosphate thymidylyltransferase: AU39_10580.
  D-Mannose => D-Mannose 6-phosphate. Protein N(pi)-phospho-L-histidine + D-Mannose <=> Protein histidine + D-Mannose 6-phosphate (R02630, EC 2.7.1.191). Catalysed by mannose PTS system EIIAB component: AU39_06205; mannose PTS system EIIC component: AU39_06200; mannose PTS system EIID component: AU39_06195.
  D-Fructose => D-Fructose 6-phosphate. ATP + D-Fructose <=> ADP + D-Fructose 6-phosphate (R00760, EC 2.7.1.4). Catalysed by fructokinase: AU39_01910.
  D-Glucose => alpha-D-Glucose 6-phosphate. Protein N(pi)-phospho-L-histidine + D-Glucose <=> Protein histidine + alpha-D-Glucose 6-phosphate (R02738, EC 2.7.1.199). Catalysed by sugar PTS system EIIA component: AU39_12260; glucose PTS system EIICB or EIICBA component: AU39_09565.

Name of this pathway: Amino sugar and nucleotide sugar metabolism - Salmonella enterica subsp. enterica serovar Enteritidis EC20090332
KEGG pathway senv00520
Class: Metabolism > Glycan biosynthesis and metabolism

Modules complete in this genome
  UDP-Glc biosynthesis, Glc => UDP-Glc (M00549)
  UDP-Gal biosynthesis, Gal => UDP-Gal (M00554)
  UDP-GlcNAc biosynthesis, prokaryotes, Fru-6P => UDP-GlcNAc (M00909)
  UDP-MurNAc biosynthesis, Fru-6P => UDP-MurNAc (M00995)
  GDP-Man biosynthesis, Fru-6P => GDP-Man (M01000)
